A KEGG organism pathway
Organism: Bartonella machadoae (Prokaryotes > Bacteria > Alphaproteobacteria > Bartonella) (part 3 of 4)
Genes are placed on KEGG's reference pathway by orthology. The organism may not use every step.

[Reaction sequence 34 (genes listed for only part of it)]
2. 4-Hydroxybenzoate + all-trans-Polyprenyl diphosphate <=> 4-Hydroxy-3-polyprenylbenzoate. all-trans-Polyprenyl diphosphate + 4-Hydroxybenzoate <=> 4-Hydroxy-3-polyprenylbenzoate + Diphosphate (R05000, EC 2.5.1.39). Catalysed by 4-hydroxybenzoate polyprenyltransferase: ubiA (LNM86_04170).
3. 4-Hydroxy-3-polyprenylbenzoate <=> 2-Polyprenylphenol. Reaction R04985. No gene is listed for this step.
4. 2-Polyprenylphenol <=> 2-Polyprenyl-6-hydroxyphenol. Reaction R08768. No gene is listed for this step.
5. 2-Polyprenyl-6-hydroxyphenol <=> 2-Polyprenyl-6-methoxyphenol. 2-Polyprenyl-6-hydroxyphenol + S-Adenosyl-L-methionine <=> 2-Polyprenyl-6-methoxyphenol + S-Adenosyl-L-homocysteine (R08769, EC 2.1.1.222). Catalysed by 2-polyprenyl-6-hydroxyphenyl methylase / 3-demethylubiquinone-9 3-methyltransferase: ubiG (LNM86_01995).
6. 2-Polyprenyl-6-methoxyphenol <=> 2-Methoxy-6-all-trans-polyprenyl-1,4-benzoquinol. 2-Polyprenyl-6-methoxyphenol + Oxygen <=> 2-Methoxy-6-all-trans-polyprenyl-1,4-benzoquinol + H2O (R12658, EC 1.14.13.-). Catalysed by 2-octaprenyl-6-methoxyphenol hydroxylase: LNM86_06970, LNM86_11100.
7. 2-Methoxy-6-all-trans-polyprenyl-1,4-benzoquinol <=> 5-Methoxy-2-methyl-3-(all-trans-polyprenyl)benzene-1,4-diol. S-Adenosyl-L-methionine + 2-Methoxy-6-all-trans-polyprenyl-1,4-benzoquinol <=> S-Adenosyl-L-homocysteine + 5-Methoxy-2-methyl-3-(all-trans-polyprenyl)benzene-1,4-diol (R09737, EC 2.1.1.201). Catalysed by demethylmenaquinone methyltransferase / 2-methoxy-6-polyprenyl-1,4-benzoquinol methylase: ubiE (LNM86_12265).
8. 5-Methoxy-2-methyl-3-(all-trans-polyprenyl)benzene-1,4-diol <=> 3-Demethylubiquinol. Reaction R12067. No gene is listed for this step.
9. 3-Demethylubiquinol <=> Ubiquinol. S-Adenosyl-L-methionine + 3-Demethylubiquinol <=> S-Adenosyl-L-homocysteine + Ubiquinol (R12657, EC 2.1.1.64). Catalysed by 2-polyprenyl-6-hydroxyphenyl methylase / 3-demethylubiquinone-9 3-methyltransferase: ubiG.

[Reaction sequence 35 (genes listed for only part of it)]
1. D-Erythrose 4-phosphate <=> 4-Phospho-D-erythronate. Reaction R01825. No gene is listed for this step.
2. 4-Phospho-D-erythronate <=> 2-Oxo-3-hydroxy-4-phosphobutanoate. Reaction R04210. No gene is listed for this step.
3. 2-Oxo-3-hydroxy-4-phosphobutanoate <=> O-Phospho-4-hydroxy-L-threonine. O-Phospho-4-hydroxy-L-threonine + 2-Oxoglutarate <=> 2-Oxo-3-hydroxy-4-phosphobutanoate + L-Glutamate (R05085, EC 2.6.1.52). Catalysed by phosphoserine aminotransferase: LNM86_01840.
4. O-Phospho-4-hydroxy-L-threonine <=> 2-Amino-3-oxo-4-phosphonooxybutyrate. O-Phospho-4-hydroxy-L-threonine + NAD+ <=> 2-Amino-3-oxo-4-phosphonooxybutyrate + NADH + H+ (R05681, EC 1.1.1.262). Catalysed by 4-hydroxythreonine-4-phosphate dehydrogenase: pdxA (LNM86_07355).
5. 2-Amino-3-oxo-4-phosphonooxybutyrate <=> 3-Amino-2-oxopropyl phosphate. 2-Amino-3-oxo-4-phosphonooxybutyrate <=> 3-Amino-2-oxopropyl phosphate + CO2 (R07406, EC 1.1.1.262). Catalysed by 4-hydroxythreonine-4-phosphate dehydrogenase: pdxA.
6. 3-Amino-2-oxopropyl phosphate <=> Pyridoxine phosphate. 3-Amino-2-oxopropyl phosphate + 1-Deoxy-D-xylulose 5-phosphate <=> Pyridoxine phosphate + Orthophosphate + 2 H2O (R05838, EC 2.6.99.2). Catalysed by pyridoxine 5-phosphate synthase: LNM86_04395.
7. Pyridoxine phosphate <=> Pyridoxal phosphate. Pyridoxine phosphate + Oxygen <=> Hydrogen peroxide + Pyridoxal phosphate (R00278, EC 1.4.3.5). Catalysed by pyridoxamine 5'-phosphate oxidase: pdxH (LNM86_04180).

[Reaction sequence 36 (genes listed for only part of it)]
1. D-Glyceraldehyde 3-phosphate + Pyruvate <=> 1-Deoxy-D-xylulose 5-phosphate. Pyruvate + D-Glyceraldehyde 3-phosphate <=> 1-Deoxy-D-xylulose 5-phosphate + CO2 (R05636, EC 2.2.1.7). Catalysed by 1-deoxy-D-xylulose-5-phosphate synthase: dxs (LNM86_04210).
2. 1-Deoxy-D-xylulose 5-phosphate <=> 2-C-Methyl-D-erythritol 4-phosphate. Reaction R05688. No gene is listed for this step.
3. 2-C-Methyl-D-erythritol 4-phosphate <=> 4-(Cytidine 5'-diphospho)-2-C-methyl-D-erythritol. Reaction R05633. No gene is listed for this step.
4. 4-(Cytidine 5'-diphospho)-2-C-methyl-D-erythritol <=> 2-Phospho-4-(cytidine 5'-diphospho)-2-C-methyl-D-erythritol. 4-(Cytidine 5'-diphospho)-2-C-methyl-D-erythritol + ATP <=> 2-Phospho-4-(cytidine 5'-diphospho)-2-C-methyl-D-erythritol + ADP (R05634, EC 2.7.1.148). Catalysed by 4-diphosphocytidyl-2-C-methyl-D-erythritol kinase: LNM86_04140.
5. 2-Phospho-4-(cytidine 5'-diphospho)-2-C-methyl-D-erythritol <=> 2-C-Methyl-D-erythritol 2,4-cyclodiphosphate. Reaction R05637. No gene is listed for this step.
6. 2-C-Methyl-D-erythritol 2,4-cyclodiphosphate <=> 1-Hydroxy-2-methyl-2-butenyl 4-diphosphate. 2-C-Methyl-D-erythritol 2,4-cyclodiphosphate + 2 Reduced ferredoxin <=> 1-Hydroxy-2-methyl-2-butenyl 4-diphosphate + H2O + 2 Oxidized ferredoxin (R08689, EC 1.17.7.1). Catalysed by (E)-4-hydroxy-3-methylbut-2-enyl-diphosphate synthase: ispG (LNM86_10935). Alternatively: 1-Hydroxy-2-methyl-2-butenyl 4-diphosphate + H2O + Oxidized flavodoxin <=> 2-C-Methyl-D-erythritol 2,4-cyclodiphosphate + Reduced flavodoxin (R10859, EC 1.17.7.3). Catalysed by (E)-4-hydroxy-3-methylbut-2-enyl-diphosphate synthase: ispG.
7. 1-Hydroxy-2-methyl-2-butenyl 4-diphosphate <=> Isopentenyl diphosphate. 1-Hydroxy-2-methyl-2-butenyl 4-diphosphate + 2 Reduced ferredoxin + 2 H+ <=> Isopentenyl diphosphate + 2 Oxidized ferredoxin + H2O (R05884, EC 1.17.7.4). Catalysed by 4-hydroxy-3-methylbut-2-en-1-yl diphosphate reductase: ispH (LNM86_03210).
8. Isopentenyl diphosphate <=> Dimethylallyl diphosphate. Reaction R01123. No gene is listed for this step.

[Reaction sequence 37 (genes listed for only part of it)]
1. Sulfur-carrier protein <=> Adenylyl-[sulfur-carrier protein]. Reaction R07459. No gene is listed for this step.
2. Adenylyl-[sulfur-carrier protein] <=> Thiocarboxy-[sulfur-carrier protein]. Reaction R07461. No gene is listed for this step.
3. New starting compound: Glycine <=> Iminoglycine. Glycine + Oxygen <=> Iminoglycine + Hydrogen peroxide (R07463, EC 1.4.3.19). Catalysed by glycine oxidase: LNM86_02705.
4. 1-Deoxy-D-xylulose 5-phosphate + Iminoglycine + Thiocarboxy-[sulfur-carrier protein] <=> 2-[(2R,5Z)-2-Carboxy-4-methylthiazol-5(2H)-ylidene]ethyl phosphate. 1-Deoxy-D-xylulose 5-phosphate + Iminoglycine + Thiocarboxy-[sulfur-carrier protein] <=> 2-[(2R,5Z)-2-Carboxy-4-methylthiazol-5(2H)-ylidene]ethyl phosphate + Sulfur-carrier protein + 2 H2O (R10247, EC 2.8.1.10). Catalysed by thiazole synthase: LNM86_02695.
5. 2-[(2R,5Z)-2-Carboxy-4-methylthiazol-5(2H)-ylidene]ethyl phosphate <=> 2-(2-Carboxy-4-methylthiazol-5-yl)ethyl phosphate. Reaction R09977. No gene is listed for this step.
6. New starting compound: Aminoimidazole ribotide <=> 4-Amino-2-methyl-5-(phosphooxymethyl)pyrimidine. Aminoimidazole ribotide + S-Adenosyl-L-methionine <=> 4-Amino-2-methyl-5-(phosphooxymethyl)pyrimidine + 5'-Deoxyadenosine + L-Methionine + Formate + CO (R03472, EC 4.1.99.17). Catalysed by phosphomethylpyrimidine synthase: thiC (LNM86_02710).
7. 4-Amino-2-methyl-5-(phosphooxymethyl)pyrimidine <=> 4-Amino-5-hydroxymethyl-2-methylpyrimidine diphosphate. ATP + 4-Amino-2-methyl-5-(phosphooxymethyl)pyrimidine <=> ADP + 4-Amino-5-hydroxymethyl-2-methylpyrimidine diphosphate (R04509, EC 2.7.4.7). Catalysed by hydroxymethylpyrimidine/phosphomethylpyrimidine kinase: LNM86_02685, thiD (LNM86_11860).
8. 4-Amino-5-hydroxymethyl-2-methylpyrimidine diphosphate + 2-(2-Carboxy-4-methylthiazol-5-yl)ethyl phosphate <=> Thiamin monophosphate. 4-Amino-5-hydroxymethyl-2-methylpyrimidine diphosphate + 2-(2-Carboxy-4-methylthiazol-5-yl)ethyl phosphate <=> Thiamin monophosphate + Diphosphate + CO2 (R10712, EC 2.5.1.3). Catalysed by thiamine-phosphate pyrophosphorylase: LNM86_02690, LNM86_10640.
9. Thiamin monophosphate <=> Thiamin diphosphate. Reaction R00617. No gene is listed for this step.

[Reaction sequence 38 (genes listed for only part of it)]
1. IMP <=> Xanthosine 5'-phosphate. IMP + NAD+ + H2O <=> Xanthosine 5'-phosphate + NADH + H+ (R01130, EC 1.1.1.205). Catalysed by IMP dehydrogenase: guaB (LNM86_01100).
2. Xanthosine 5'-phosphate <=> GMP. ATP + Xanthosine 5'-phosphate + Ammonia <=> AMP + Diphosphate + GMP (R01230, EC 6.3.5.2). Catalysed by GMP synthase (glutamine-hydrolysing): guaA (LNM86_01110), LNM86_11520. Alternatively: ATP + Xanthosine 5'-phosphate + L-Glutamine + H2O <=> AMP + Diphosphate + GMP + L-Glutamate (R01231, EC 6.3.5.2). Catalysed by GMP synthase (glutamine-hydrolysing): guaA, LNM86_11520.
3. GMP <=> GDP. Reaction R00332. No gene is listed for this step.
4. GDP <=> GTP. ATP + GDP <=> ADP + GTP (R00330, EC 2.7.4.6). Catalysed by nucleoside-diphosphate kinase: ndk.

[Reaction sequence 39]
1. Chorismate <=> Prephenate (R01715, EC 5.4.99.5). Catalysed by chorismate mutase: LNM86_11485.
2. Prephenate <=> Phenylpyruvate. Prephenate <=> Phenylpyruvate + H2O + CO2 (R01373, EC 4.2.1.51). Catalysed by prephenate dehydratase: LNM86_01380.
3. Phenylpyruvate <=> L-Phenylalanine. L-Phenylalanine + 2-Oxoglutarate <=> Phenylpyruvate + L-Glutamate (R00694, EC 2.6.1.1). Catalysed by aspartate aminotransferase: LNM86_08800.

[Reaction sequence 40 (genes listed for only part of it)]
1. D-Ribulose 5-phosphate <=> D-Arabinose 5-phosphate. D-Arabinose 5-phosphate <=> D-Ribulose 5-phosphate (R01530, EC 5.3.1.13). Catalysed by arabinose-5-phosphate isomerase: LNM86_01080.
2. D-Arabinose 5-phosphate <=> 3-Deoxy-D-manno-octulosonate 8-phosphate. 3-Deoxy-D-manno-octulosonate 8-phosphate + Orthophosphate <=> Phosphoenolpyruvate + D-Arabinose 5-phosphate + H2O (R03254, EC 2.5.1.55). Catalysed by 2-dehydro-3-deoxyphosphooctonate aldolase (KDO 8-P synthase): kdsA (LNM86_02090).
3. 3-Deoxy-D-manno-octulosonate 8-phosphate <=> 3-Deoxy-D-manno-octulosonate. Reaction R03350. No gene is listed for this step.
4. 3-Deoxy-D-manno-octulosonate <=> CMP-3-deoxy-D-manno-octulosonate. CTP + 3-Deoxy-D-manno-octulosonate <=> Diphosphate + CMP-3-deoxy-D-manno-octulosonate (R03351, EC 2.7.7.38). Catalysed by 3-deoxy-manno-octulosonate cytidylyltransferase (CMP-KDO synthetase): LNM86_01385.

[Reaction sequence 41 (genes listed for only part of it)]
1. L-Valine <=> 3-Methyl-2-oxobutanoic acid. Reaction R01214 (LNM86_05075), as in step 5 of reaction sequence 27.
2. 3-Methyl-2-oxobutanoic acid <=> 2-Dehydropantoate. 5,10-Methylenetetrahydrofolate + 3-Methyl-2-oxobutanoic acid + H2O <=> Tetrahydrofolate + 2-Dehydropantoate (R01226, EC 2.1.2.11). Catalysed by 3-methyl-2-oxobutanoate hydroxymethyltransferase: panB (LNM86_02880).
3. 2-Dehydropantoate <=> (R)-Pantoate. Reaction R02472. No gene is listed for this step.
4. New starting compound: L-Aspartate <=> beta-Alanine. Reaction R00489. No gene is listed for this step.
5. (R)-Pantoate + beta-Alanine <=> Pantothenate. ATP + (R)-Pantoate + beta-Alanine <=> AMP + Diphosphate + Pantothenate (R02473, EC 6.3.2.1). Catalysed by pantoate--beta-alanine ligase: panC (LNM86_02875).

[Reaction sequence 42 (genes listed for only part of it)]
1. 5-(2-Hydroxyethyl)-4-methylthiazole <=> 4-Methyl-5-(2-phosphooxyethyl)thiazole. Reaction R04448. No gene is listed for this step.
2. New starting compound: 4-Amino-5-hydroxymethyl-2-methylpyrimidine <=> 4-Amino-2-methyl-5-(phosphooxymethyl)pyrimidine. ATP + 4-Amino-5-hydroxymethyl-2-methylpyrimidine <=> ADP + 4-Amino-2-methyl-5-(phosphooxymethyl)pyrimidine (R03471, EC 2.7.1.49). Catalysed by hydroxymethylpyrimidine/phosphomethylpyrimidine kinase: LNM86_02685, thiD.
3. 4-Amino-2-methyl-5-(phosphooxymethyl)pyrimidine <=> 4-Amino-5-hydroxymethyl-2-methylpyrimidine diphosphate. Reaction R04509 (LNM86_02685, thiD), as in step 7 of reaction sequence 37.
4. 4-Amino-5-hydroxymethyl-2-methylpyrimidine diphosphate + 4-Methyl-5-(2-phosphooxyethyl)thiazole <=> Thiamin monophosphate. 4-Amino-5-hydroxymethyl-2-methylpyrimidine diphosphate + 4-Methyl-5-(2-phosphooxyethyl)thiazole <=> Diphosphate + Thiamin monophosphate (R03223, EC 2.5.1.3). Catalysed by thiamine-phosphate pyrophosphorylase: LNM86_02690, LNM86_10640.

[Reaction sequence 43 (genes listed for only part of it)]
1. Dimethylallyl diphosphate + Isopentenyl diphosphate <=> Geranyl diphosphate. Dimethylallyl diphosphate + Isopentenyl diphosphate <=> Diphosphate + Geranyl diphosphate (R01658, EC 2.5.1.1). Catalysed by farnesyl diphosphate synthase: LNM86_10915.
2. Geranyl diphosphate + Isopentenyl diphosphate <=> trans,trans-Farnesyl diphosphate. Geranyl diphosphate + Isopentenyl diphosphate <=> Diphosphate + trans,trans-Farnesyl diphosphate (R02003, EC 2.5.1.10). Catalysed by farnesyl diphosphate synthase: LNM86_10915.
3. trans,trans-Farnesyl diphosphate + Isopentenyl diphosphate <=> Geranylgeranyl diphosphate. Reaction R02061. No gene is listed for this step.

[Reaction sequence 44 (genes listed for only part of it)]
1. L-Methionine <=> S-Adenosyl-L-methionine. Orthophosphate + Diphosphate + S-Adenosyl-L-methionine <=> ATP + L-Methionine + H2O (R00177, EC 2.5.1.6). Catalysed by S-adenosylmethionine synthetase: metK (LNM86_01305).
2. S-Adenosyl-L-methionine <=> S-Adenosyl-L-homocysteine. Reaction R04858. No gene is listed for this step.
3. S-Adenosyl-L-homocysteine <=> L-Homocysteine. S-Adenosyl-L-homocysteine + H2O <=> Adenosine + L-Homocysteine (R00192, EC 3.13.2.1). Catalysed by adenosylhomocysteinase: ahcY (LNM86_12215).
4. L-Serine + L-Homocysteine <=> L-Cystathionine. Reaction R01290. No gene is listed for this step.

[Reaction sequence 45 (genes listed for only part of it)]
1. alpha-D-Glucose <=> alpha-D-Glucose 6-phosphate. Reaction R01786 or R02189. No gene is listed for this step.
2. alpha-D-Glucose 6-phosphate <=> D-Glucose 1-phosphate. D-Glucose 1-phosphate <=> alpha-D-Glucose 6-phosphate (R00959, EC 5.4.2.2). Catalysed by phosphoglucomutase: LNM86_09310.
3. D-Glucose 1-phosphate <=> UDP-glucose. UTP + D-Glucose 1-phosphate <=> Diphosphate + UDP-glucose (R00289, EC 2.7.7.9). Catalysed by UTP--glucose-1-phosphate uridylyltransferase: galU (LNM86_01075).

[Further reactions]
* 2-Hydroxymuconate <=> gamma-Oxalocrotonate (R03966, EC 5.3.2.6). Catalysed by 4-oxalocrotonate tautomerase: LNM86_06190.
* 2-Hydroxy-5-methyl-cis,cis-muconate <=> 2-Oxo-5-methyl-cis-muconate (R05389, EC 5.3.2.6). Catalysed by 4-oxalocrotonate tautomerase: LNM86_06190.
* 5'-Methylthioadenosine <=> S-Methyl-5-thio-D-ribose 1-phosphate. 5'-Methylthioadenosine + Orthophosphate <=> Adenine + S-Methyl-5-thio-D-ribose 1-phosphate (R01402, EC 2.4.2.28). Catalysed by purine-nucleoside/S-methyl-5'-thioadenosine phosphorylase / adenosine deaminase: pgeF (LNM86_08885).
* Geranylgeranyl diphosphate <=> Prephytoene diphosphate. 2 Geranylgeranyl diphosphate <=> Diphosphate + Prephytoene diphosphate (R02065, EC 2.5.1.32). Catalysed by 15-cis-phytoene synthase: LNM86_02065.
* Prephytoene diphosphate <=> 15-cis-Phytoene. Prephytoene diphosphate <=> Diphosphate + 15-cis-Phytoene (R04218, EC 2.5.1.32). Catalysed by 15-cis-phytoene synthase: LNM86_02065.
* Hydrogenobyrinate a,c diamide <=> Cob(II)yrinate a,c diamide. Hydrogenobyrinate a,c diamide + Cobalt ion + ATP + H2O <=> Cob(II)yrinate a,c diamide + Orthophosphate + ADP + H+ (R05227, EC 6.6.1.2). Catalysed by cobaltochelatase CobS: cobS (LNM86_11405); cobaltochelatase CobT: cobT (LNM86_11410).
* L-Glutamate <=> L-Glutamyl-tRNA(Glu). tRNA(Glu) + L-Glutamate + ATP <=> L-Glutamyl-tRNA(Glu) + Diphosphate + AMP (R05578, EC 6.1.1.17). Catalysed by glutamyl-tRNA synthetase: gltX (LNM86_02450), gltX (LNM86_02490).
* Guanosine <=> alpha-D-Ribose 1-phosphate. Guanosine + Orthophosphate <=> Guanine + alpha-D-Ribose 1-phosphate (R02147, EC 2.4.2.1). Catalysed by purine-nucleoside/S-methyl-5'-thioadenosine phosphorylase / adenosine deaminase: pgeF.
* Demethylmenaquinol <=> Menaquinol. Demethylmenaquinol + S-Adenosyl-L-methionine <=> Menaquinol + S-Adenosyl-L-homocysteine (R09736, EC 2.1.1.163). Catalysed by demethylmenaquinone methyltransferase / 2-methoxy-6-polyprenyl-1,4-benzoquinol methylase: ubiE.
* Dimethylbenzimidazole <=> N1-(5-Phospho-alpha-D-ribosyl)-5,6-dimethylbenzimidazole. Nicotinate D-ribonucleotide + Dimethylbenzimidazole <=> Nicotinate + N1-(5-Phospho-alpha-D-ribosyl)-5,6-dimethylbenzimidazole + H+ (R04148, EC 2.4.2.21). Catalysed by nicotinate-nucleotide--dimethylbenzimidazole phosphoribosyltransferase: cobT (LNM86_06715).
* Nicotinate D-ribonucleotide <=> Deamino-NAD+. ATP + Nicotinate D-ribonucleotide <=> Diphosphate + Deamino-NAD+ (R03005, EC 2.7.7.18). Catalysed by nicotinate-nucleotide adenylyltransferase: LNM86_00995.
* Deamino-NAD+ <=> NAD+. ATP + Deamino-NAD+ + Ammonia <=> AMP + Diphosphate + NAD+ (R00189, EC 6.3.1.5). Catalysed by NAD+ synthase: LNM86_02485.
* (Z)-But-2-ene-1,2,3-tricarboxylate <=> (2S,3R)-3-Hydroxybutane-1,2,3-tricarboxylate. (2S,3R)-3-Hydroxybutane-1,2,3-tricarboxylate <=> (Z)-But-2-ene-1,2,3-tricarboxylate + H2O (R04425, EC 4.2.1.99). Catalysed by aconitate hydratase A / 2-methylisocitrate dehydratase: acnA.
* L-Leucine <=> 4-Methyl-2-oxopentanoate. L-Leucine + 2-Oxoglutarate <=> 4-Methyl-2-oxopentanoate + L-Glutamate (R01090, EC 2.6.1.42). Catalysed by branched-chain amino acid aminotransferase: LNM86_05075.
* Oxaloacetate <=> L-Aspartate. L-Aspartate + 2-Oxoglutarate <=> Oxaloacetate + L-Glutamate (R00355, EC 2.6.1.1). Catalysed by aspartate aminotransferase: LNM86_08800.
* Anthraniloyl-CoA <=> 2-Methylquinolin-4-ol. Anthraniloyl-CoA + 2 Malonyl-CoA <=> 2-Methylquinolin-4-ol + 3 CO2 + 3 CoA (R12049, EC 2.3.1.-). Catalysed by acyl carrier protein: LNM86_07380.
* Adenosine <=> Inosine. Adenosine + H2O <=> Inosine + Ammonia (R01560, EC 3.5.4.4). Catalysed by purine-nucleoside/S-methyl-5'-thioadenosine phosphorylase / adenosine deaminase: pgeF.
* Inosine <=> Hypoxanthine. Inosine + Orthophosphate <=> Hypoxanthine + alpha-D-Ribose 1-phosphate (R01863, EC 2.4.2.1). Catalysed by purine-nucleoside/S-methyl-5'-thioadenosine phosphorylase / adenosine deaminase: pgeF.
* Thiamine <=> Thiamin diphosphate. ATP + Thiamine <=> AMP + Thiamin diphosphate (R00619, EC 2.7.6.2). Catalysed by thiamine pyrophosphokinase: LNM86_10870.
* 2-trans,6-trans-Farnesal <=> Farnesoic acid. 2-trans,6-trans-Farnesal + NAD+ + H2O <=> Farnesoic acid + NADH + H+ (R08146, EC 1.2.1.3). Catalysed by aldehyde dehydrogenase (NAD+): LNM86_01865.
* L-Histidine <=> Urocanate. L-Histidine <=> Urocanate + Ammonia (R01168, EC 4.3.1.3). Catalysed by histidine ammonia-lyase: hutH (LNM86_02510).
* L-Threonine <=> 2-Oxobutanoate. L-Threonine <=> 2-Oxobutanoate + Ammonia (R00996, EC 4.3.1.19). Catalysed by threonine dehydratase: ilvA (LNM86_04725).
* Ammonia <=> L-Glutamine. ATP + L-Glutamate + Ammonia <=> ADP + Orthophosphate + L-Glutamine (R00253, EC 6.3.1.2). Catalysed by glutamine synthetase: LNM86_01925, glnA (LNM86_04995).
* (2R)-3-Sulfolactate <=> 3-Sulfopyruvate. (2R)-3-Sulfolactate + NAD+ <=> 3-Sulfopyruvate + NADH + H+ (R07136, EC 1.1.1.37). Catalysed by malate dehydrogenase: mdh.
* L-Tyrosine <=> 3-(4-Hydroxyphenyl)pyruvate. L-Tyrosine + 2-Oxoglutarate <=> 3-(4-Hydroxyphenyl)pyruvate + L-Glutamate (R00734, EC 2.6.1.1). Catalysed by aspartate aminotransferase: LNM86_08800.
* L-Serine <=> Pyruvate. L-Serine <=> Pyruvate + Ammonia (R00220, EC 4.3.1.17, 4.3.1.19). Catalysed by L-serine dehydratase: LNM86_02315; threonine dehydratase: ilvA.
* 3-Aminopropanal <=> beta-Alanine. 3-Aminopropanal + NAD+ + H2O <=> beta-Alanine + NADH + H+ (R00904, EC 1.2.1.3). Catalysed by aldehyde dehydrogenase (NAD+): LNM86_01865.
* UDP-2-acetamido-2-deoxy-alpha-D-ribo-hex-3-uluronate <=> UDP-2-acetamido-3-amino-2,3-dideoxy-alpha-D-glucuronate. UDP-2-acetamido-2-deoxy-alpha-D-ribo-hex-3-uluronate + L-Glutamate <=> UDP-2-acetamido-3-amino-2,3-dideoxy-alpha-D-glucuronate + 2-Oxoglutarate (R10141, EC 2.6.1.98). Catalysed by UDP-2-acetamido-2-deoxy-ribo-hexuluronate aminotransferase: LNM86_07680.
* 1D-myo-Inositol 3-phosphate <=> myo-Inositol. 1D-myo-Inositol 3-phosphate + H2O <=> myo-Inositol + Orthophosphate (R01187, EC 3.1.3.25). Catalysed by myo-inositol-1(or 4)-monophosphatase: LNM86_01590, LNM86_10745.
* N4-Acetylaminobutanal <=> 4-Acetamidobutanoate. N4-Acetylaminobutanal + NAD+ + H2O <=> 4-Acetamidobutanoate + NADH + H+ (R05050, EC 1.2.1.3). Catalysed by aldehyde dehydrogenase (NAD+): LNM86_01865.
* 1-Acyl-sn-glycerol 3-phosphate <=> Phosphatidate. Phosphatidate + CoA <=> 1-Acyl-sn-glycerol 3-phosphate + Acyl-CoA (R02241, EC 2.3.1.51). Catalysed by 1-acyl-sn-glycerol-3-phosphate acyltransferase: LNM86_11865.
* 2,5-Dioxopentanoate <=> 2-Oxoglutarate. 2,5-Dioxopentanoate + NADP+ + H2O <=> 2-Oxoglutarate + NADPH + H+ (R00264, EC 1.2.1.3). Catalysed by aldehyde dehydrogenase (NAD+): LNM86_01865.
* (S)-1-Pyrroline-5-carboxylate <=> L-Proline. L-Proline + NAD+ <=> (S)-1-Pyrroline-5-carboxylate + NADH + H+ (R01248, EC 1.5.1.2). Catalysed by pyrroline-5-carboxylate reductase: LNM86_04015.
* N-Acetylmuramate <=> N-Acetylmuramic acid alpha-1-phosphate. N-Acetylmuramate + ATP <=> N-Acetylmuramic acid alpha-1-phosphate + ADP (R11024, EC 2.7.1.221). Catalysed by N-acetylmuramate 1-kinase: tsaE (LNM86_12205).
* 3-Phosphonooxypyruvate <=> O-Phospho-L-serine. O-Phospho-L-serine + 2-Oxoglutarate <=> 3-Phosphonooxypyruvate + L-Glutamate (R04173, EC 2.6.1.52). Catalysed by phosphoserine aminotransferase: LNM86_01840.
* Prephenate <=> 3-(4-Hydroxyphenyl)pyruvate. Prephenate + NAD+ <=> 3-(4-Hydroxyphenyl)pyruvate + CO2 + NADH + H+ (R01728, EC 1.3.1.12). Catalysed by cyclohexadieny/prephenate dehydrogenase: LNM86_11555.
* L-Arogenate <=> L-Tyrosine. L-Arogenate + NAD+ <=> L-Tyrosine + CO2 + NADH + H+ (R00732, EC 1.3.1.43). Catalysed by cyclohexadieny/prephenate dehydrogenase: LNM86_11555.
* L-Arogenate <=> L-Phenylalanine. L-Arogenate <=> L-Phenylalanine + H2O + CO2 (R00691, EC 4.2.1.51). Catalysed by prephenate dehydratase: LNM86_01380.
* L-Ornithine <=> Putrescine. L-Ornithine <=> Putrescine + CO2 (R00670, EC 4.1.1.17). Catalysed by ornithine decarboxylase: LNM86_07905.
* D-Glucose 1-phosphate <=> D-Glucose 6-phosphate (R08639, EC 5.4.2.2). Catalysed by phosphoglucomutase: LNM86_09310.
* Ubiquinone + NADH + H+ => Ubiquinol + NAD+. Ubiquinone + NADH + H+ + 4 H+ <=> Ubiquinol + NAD+ + 4 H+ (R11945, EC 7.1.1.2). Catalysed by NADH-quinone oxidoreductase subunit E: nuoE (LNM86_07170); NADH-quinone oxidoreductase subunit F: nuoF (LNM86_07165); NADH-quinone oxidoreductase subunit G: nuoG (LNM86_07160); NADH-quinone oxidoreductase subunit H: nuoH (LNM86_07155); NADH-quinone oxidoreductase subunit I: nuoI (LNM86_07150); NADH-quinone oxidoreductase subunit J: LNM86_07145; NADH-quinone oxidoreductase subunit K: nuoK (LNM86_07140); NADH-quinone oxidoreductase subunit L: nuoL (LNM86_07135); NADH-quinone oxidoreductase subunit M: LNM86_07130; NADH-quinone oxidoreductase subunit N: nuoN (LNM86_07125).
* D-Ribose 5-phosphate <=> 5-Phospho-alpha-D-ribose 1-diphosphate. ATP + D-Ribose 5-phosphate <=> AMP + 5-Phospho-alpha-D-ribose 1-diphosphate (R01049, EC 2.7.6.1). Catalysed by ribose-phosphate pyrophosphokinase: LNM86_08890.
* 2-Oxoadipate <=> Glutaryl-CoA. 2-Oxoadipate + CoA + NAD+ <=> Glutaryl-CoA + CO2 + NADH + H+ (R01933, EC 1.2.1.-). Catalysed by dihydrolipoyl dehydrogenase: lpdA; 2-oxoglutarate dehydrogenase E2 component (dihydrolipoamide succinyltransferase): odhB.
* Malonyl-[acyl-carrier protein] + Hexadecanoyl-[acp] <=> 3-Oxostearoyl-[acp]. Hexadecanoyl-[acp] + Malonyl-[acyl-carrier protein] <=> 3-Oxostearoyl-[acp] + Acyl-carrier protein + CO2 (R07762, EC 2.3.1.179, 2.3.1.41). Catalysed by 3-oxoacyl-[acyl-carrier-protein] synthase I: fabB; 3-oxoacyl-[acyl-carrier-protein] synthase II: LNM86_05705, LNM86_05710, fabF.
* 3-Oxostearoyl-[acp] <=> (3R)-3-Hydroxyoctadecanoyl-[acyl-carrier protein]. 3-Oxostearoyl-[acp] + NADPH + H+ <=> (3R)-3-Hydroxyoctadecanoyl-[acyl-carrier protein] + NADP+ (R07763, EC 1.1.1.100). Catalysed by 3-oxoacyl-[acyl-carrier protein] reductase: fabG.
* (3R)-3-Hydroxyoctadecanoyl-[acyl-carrier protein] <=> (2E)-Octadecenoyl-[acp]. (3R)-3-Hydroxyoctadecanoyl-[acyl-carrier protein] <=> (2E)-Octadecenoyl-[acp] + H2O (R07764, EC 2.3.1.-, 4.2.1.-). Catalysed by 3-hydroxyacyl-[acyl-carrier-protein] dehydratase: fabZ.
* (2E)-Octadecenoyl-[acp] <=> Octadecanoyl-[acyl-carrier protein]. (2E)-Octadecenoyl-[acp] + NADH + H+ <=> Octadecanoyl-[acyl-carrier protein] + NAD+ (R07765, EC 1.3.1.9). Catalysed by enoyl-[acyl-carrier protein] reductase I: fabI.
* Retinol <=> Retinal. Retinol + NAD+ <=> Retinal + NADH + H+ (R02124, EC 1.1.1.1). Catalysed by alcohol dehydrogenase: LNM86_05700.
* CoA <=> Acyl-carrier protein. CoA + Apo-[acyl-carrier protein] <=> Adenosine 3',5'-bisphosphate + Acyl-carrier protein (R01625, EC 2.7.8.7). Catalysed by holo-[acyl-carrier protein] synthase: acpS (LNM86_02850).
* Pantetheine 4'-phosphate <=> Dephospho-CoA. Dephospho-CoA + H2O <=> Pantetheine 4'-phosphate + AMP (R03036, EC 3.6.1.9). Catalysed by nucleoside triphosphate diphosphatase: mazG (LNM86_05690).
* L-Glutamate <=> L-Glutamine. L-Glutamine + H2O <=> L-Glutamate + Ammonia (R00256, EC 3.5.1.2, 6.3.5.5). Catalysed by carbamoyl-phosphate synthase large subunit: carB; carbamoyl-phosphate synthase small subunit: carA; phosphoribosylformylglycinamidine synthase subunit PurQ / glutaminase: purQ.
* L-Glutamate <=> D-Glutamate (R00260, EC 5.1.1.3). Catalysed by glutamate racemase: murI (LNM86_06860).
* 2-Oxoglutarate <=> L-Glutamate. L-Glutamate + NAD+ + H2O <=> 2-Oxoglutarate + Ammonia + NADH + H+ (R00243, EC 1.4.1.2). Catalysed by glutamate dehydrogenase: LNM86_11500.
* (4R)-4-Hydroxy-2-oxoglutarate <=> L-erythro-4-Hydroxyglutamate. L-erythro-4-Hydroxyglutamate + 2-Oxoglutarate <=> (4R)-4-Hydroxy-2-oxoglutarate + L-Glutamate (R05052, EC 2.6.1.1). Catalysed by aspartate aminotransferase: LNM86_08800.
* Pyruvate <=> (S)-Lactate. (S)-Lactate + 2 Ferricytochrome c <=> Pyruvate + 2 Ferrocytochrome c + 2 H+ (R00196, EC 1.1.2.3). Catalysed by L-lactate dehydrogenase (cytochrome): lldD (LNM86_01555).
* Acetaldehyde <=> Acetate. Acetaldehyde + NAD+ + H2O <=> Acetate + NADH + H+ (R00710, EC 1.2.1.3). Catalysed by aldehyde dehydrogenase (NAD+): LNM86_01865.
* alpha-D-Ribose 1,2-cyclic phosphate 5-phosphate <=> D-Ribose 1,5-bisphosphate. alpha-D-Ribose 1,2-cyclic phosphate 5-phosphate + H2O <=> D-Ribose 1,5-bisphosphate (R10205, EC 3.1.4.55). Catalysed by phosphoribosyl 1,2-cyclic phosphate phosphodiesterase: LNM86_06945.
* Pyruvate <=> Acetyl-CoA. Pyruvate + CoA + NAD+ <=> Acetyl-CoA + CO2 + NADH + H+ (R00209, EC 1.2.1.104). Catalysed by pyruvate dehydrogenase E1 component subunit alpha: pdhA (LNM86_02115); pyruvate dehydrogenase E1 component subunit beta: LNM86_02120; dihydrolipoyl dehydrogenase: lpdA; pyruvate dehydrogenase E2 component (dihydrolipoyllysine-residue acetyltransferase): LNM86_02125.
* L-Cysteate <=> 3-Sulfopyruvate. L-Cysteate + 2-Oxoglutarate <=> 3-Sulfopyruvate + L-Glutamate (R02433, EC 2.6.1.1). Catalysed by aspartate aminotransferase: LNM86_08800.
* D-Alanine <=> D-Alanyl-D-alanine. ATP + 2 D-Alanine <=> ADP + Orthophosphate + D-Alanyl-D-alanine (R01150, EC 6.3.2.4). Catalysed by D-alanine-D-alanine ligase: LNM86_08520.
* 3-Sulfinylpyruvate <=> 3-Sulfino-L-alanine. 3-Sulfino-L-alanine + 2-Oxoglutarate <=> 3-Sulfinylpyruvate + L-Glutamate (R02619, EC 2.6.1.1). Catalysed by aspartate aminotransferase: LNM86_08800.
* L-Cysteine + [Enzyme]-cysteine <=> [Enzyme]-S-sulfanylcysteine. [Enzyme]-cysteine + L-Cysteine <=> [Enzyme]-S-sulfanylcysteine + L-Alanine (R07460, EC 2.8.1.7). Catalysed by cysteine desulfurase: LNM86_07040.
* Mercaptopyruvate <=> L-Cysteine. L-Cysteine + 2-Oxoglutarate <=> Mercaptopyruvate + Glutamate (R00896, EC 2.6.1.1). Catalysed by aspartate aminotransferase: LNM86_08800.
* Phosphoenolpyruvate <=> Pyruvate. Nucleoside triphosphate + Pyruvate <=> NDP + Phosphoenolpyruvate (R02320, EC 2.7.1.40). Catalysed by pyruvate kinase: pyk.
* 2-Oxoglutarate <=> Succinyl-CoA. 2-Oxoglutarate + CoA + NAD+ <=> Succinyl-CoA + CO2 + NADH + H+ (R08549, EC 1.2.1.105). Catalysed by 2-oxoglutarate dehydrogenase E1 component: LNM86_11980; dihydrolipoyl dehydrogenase: lpdA; 2-oxoglutarate dehydrogenase E2 component (dihydrolipoamide succinyltransferase): odhB.
* D-Glutamate <=> D-Glutamine. D-Glutamine + H2O <=> D-Glutamate + Ammonia (R01579, EC 3.5.1.2). Catalysed by phosphoribosylformylglycinamidine synthase subunit PurQ / glutaminase: purQ.
* (S)-Methylmalonate semialdehyde <=> Methylmalonate. (S)-Methylmalonate semialdehyde + NAD+ + H2O <=> Methylmalonate + NADH + H+ (R03869, EC 1.2.1.3). Catalysed by aldehyde dehydrogenase (NAD+): LNM86_01865.
* Itaconate <=> Itaconyl-CoA. ATP + Itaconate + CoA <=> ADP + Orthophosphate + Itaconyl-CoA (R02404, EC 6.2.1.5). Catalysed by succinyl-CoA synthetase alpha subunit: sucD; succinyl-CoA synthetase beta subunit: sucC.
* GTP <=> GMP. GTP + H2O <=> GMP + Diphosphate (R00426, EC 3.6.1.9). Catalysed by nucleoside triphosphate diphosphatase: mazG.
* GTP <=> Guanosine 3'-diphosphate 5'-triphosphate. ATP + GTP <=> AMP + Guanosine 3'-diphosphate 5'-triphosphate (R00429, EC 2.7.6.5). Catalysed by GTP diphosphokinase / guanosine-3',5'-bis(diphosphate) 3'-diphosphatase: LNM86_02835.
* Guanosine 3'-diphosphate 5'-triphosphate <=> Guanosine 3',5'-bis(diphosphate). Guanosine 3'-diphosphate 5'-triphosphate + H2O <=> Guanosine 3',5'-bis(diphosphate) + Orthophosphate (R03409, EC 3.6.1.11, 3.6.1.40). Catalysed by exopolyphosphatase / guanosine-5'-triphosphate,3'-diphosphate pyrophosphatase: LNM86_00970, ppx (LNM86_05150).

Name of this pathway: Metabolic pathways - Bartonella machadoae
KEGG pathway bmac01100
